A KEGG organism pathway
Organism: Moraxella sp. K02 (Prokaryotes > Bacteria > other Gammaproteobacteria > Moraxella)
Projected from a reference pathway through KEGG orthologs, so not all of it need apply to this organism.
Only part of this genome's gene assignments is listed here.

Genes:
  cysE (MOXK02_12450): serine O-acetyltransferase [K00640; EC 2.3.1.30]

Name of this pathway: Exopolysaccharide biosynthesis - Moraxella sp. K02
KEGG pathway mork00543
Class: Metabolism > Glycan biosynthesis and metabolism

Extracellular polysaccharides or exopolysaccharides (EPS) are diverse macromolecules synthesized by microorganisms and secreted into the surrounding environment. Major parts of biofilms for bacterial communities are formed by exopolysaccharides, such as colonic acid, alginate, Psl polysaccharide, poly-N-acetyl-glucosamine and vibrio polysaccharide. Other examples of EPSs include amylovoran and stewartan in plant-pathogenic bacteria, as well as industrially used xanthan.
